One subsystem of SRR9206046.asm1 (Gibbons-Lab/2021_microbiome_course_data), a genome-scale metabolic model of an organism or community that the file does not name: 12 reactions and 12 genes.
The model file names no subsystems; reactions are grouped by the subsystem or pathway that their identifiers have in BiGG, VMH, KEGG or MetaCyc, so a group may be only a fragment of its pathway.

reaction | equation | compartment | EC | gene rule | PMID
Aconitate hydratase | Citrate <-> Isocitrate | cytosol | 4.2.1.3 | k141_19_26 or (k141_19_25 and k141_19_26) | -
Aconitase (half-reaction B, Isocitrate hydro-lyase) | Cis-Aconitate + H2O <-> Isocitrate | cytosol | 4.2.1.3 | k141_19_26 | -
Isocitrate dehydrogenase (NADP) | Isocitrate + Nicotinamide adenine dinucleotide phosphate <-> 2-Oxoglutarate + CO2 + Nicotinamide adenine dinucleotide phosphate - reduced | cytosol | 1.1.1.42 | k141_19_28 | -
2-Oxogluterate dehydrogenase | 2-Oxoglutarate + Coenzyme A + Nicotinamide adenine dinucleotide -> CO2 + Nicotinamide adenine dinucleotide - reduced + Succinyl-CoA | cytosol | 1.2.1.52, 1.2.4.2, 1.8.1.4, 2.3.1.61 | k141_13_1 or k141_48_171 or (k141_13_1 and k141_48_171) | -
MNXR84838 | 2-Oxoglutarate + Coenzyme A + 2 Oxidized ferredoxin -> CO2 + 2 Reduced ferredoxin + H+ + Succinyl-CoA | cytosol | - | k141_35_261 and k141_35_262 | -
Aconitase (half-reaction A, Citrate hydro-lyase) | Citrate <-> Cis-Aconitate + H2O | cytosol | 4.2.1.3 | k141_19_26 | -
FRD | Flavin adenine dinucleotide reduced + Fumarate -> Flavin adenine dinucleotide oxidized + Succinate | cytosol | 1.3.5.1 | k141_64_375 | -
Fumarate reductase | Fumarate + Menaquinol 8 -> Menaquinone 8 + Succinate | cytosol | - | k141_0_118 or k141_64_375 or (k141_0_118 and k141_64_375) | -
Fumarate reductase | 2-Demethylmenaquinol 8 + Fumarate -> 2-Demethylmenaquinone 8 + Succinate | cytosol | 1.3.99.1 | k141_0_118 or k141_64_375 or (k141_0_118 and k141_64_375) | -
Fumarase | Fumarate + H2O <-> L-Malate | cytosol | 4.2.1.2 | k141_48_175 or k141_64_294 | -
Malate dehydrogenase | L-Malate + Nicotinamide adenine dinucleotide <-> H+ + Nicotinamide adenine dinucleotide - reduced + Oxaloacetate | cytosol | 1.1.1.299, 1.1.1.37 | k141_64_402 | -
Succinate dehydrogenase | Flavin adenine dinucleotide reduced + Fumarate -> Flavin adenine dinucleotide oxidized + Succinate | cytosol | 1.3.5.1 | k141_0_118 or k141_64_375 | -

Subsystem: Citric Acid Cycle